MAG9 (Sahak212/metabolic_models): streptomycin biosynthesis
Organism: an organism or community that the file does not name
5 reactions and 2 genes.

- Glucose-1-phosphate ⇌ D-glucose-6-phosphate in the cytosol. alpha-D-Glucose 1-phosphate 1,6-phosphomutase (EC 5.4.2.2, 2.7.5.1), encoded by contig_64_pilon_pilon_408192_409526.
- Ribose 1-phosphate ⇌ ribose-5-phosphate in the cytosol. D-Ribose 1,5-phosphomutase (EC 5.4.2.7, 2.7.5.6), encoded by contig_201_pilon_pilon_936444_935341 or contig_64_pilon_pilon_408192_409526.
- alpha-D-Hexose 1-phosphate ⇌ alpha-D-Hexose 6-phosphate in the cytosol. alpha-D-Hexose 1-phosphate 1,6-phosphomutase (EC 5.4.2.2, 2.7.5.1), encoded by contig_64_pilon_pilon_408192_409526.
- Glucose-1-phosphate ⇌ beta-D-Glucose 6-phosphate in the cytosol. alpha-D-glucose 1,6-phosphomutase (EC 5.4.2.2, 2.7.5.1), encoded by contig_64_pilon_pilon_408192_409526.
- Ribose 1-phosphate ⇌ alpha-D-Ribose 5-phosphate in the cytosol. D-Ribose 1,5-phosphomutase (EC 5.4.2.7, 2.7.5.6), encoded by contig_201_pilon_pilon_936444_935341 or contig_64_pilon_pilon_408192_409526.

Genes: contig_64_pilon_pilon_408192_409526, contig_201_pilon_pilon_936444_935341